# De Novo Triacylglycerol Biosynthesis TG(i-21:0/20:0/12:0) (SMP0148236)

Organism: Mus musculus
Category: Metabolite Pathway / Metabolic

## Reactions among these elements
1. Dihydroxyacetone phosphate + NADH => Glycerol 3-phosphate + NAD; enzyme: Glycerol-3-phosphate dehydrogenase [NAD(+)], cytoplasmic (Gpd1)
2. Isoheneicosanoyl-CoA + Glycerol 3-phosphate => Coenzyme A + LysoPA(i-21:0/0:0); enzyme: Glycerol-3-phosphate acyltransferase (Gpam)
3. LysoPA(i-21:0/0:0) + Eicosanoyl-CoA => Coenzyme A + PA(i-21:0/20:0); enzyme: 1-Acyl-sn-glycerol-3-phosphate acyltransferase
4. PA(i-21:0/20:0) + Water => DG(i-21:0/20:0/0:0) + Phosphate; enzyme: Phosphatidate phosphatase
5. DG(i-21:0/20:0/0:0) + Lauroyl-CoA => TG(i-21:0/20:0/12:0) + Coenzyme A; enzyme: Diacylglycerol O-acyltransferase

## Proteins
Glycerol-3-phosphate dehydrogenase [NAD(+)], cytoplasmic (Gpd1, P13707)

## Metabolites
Coenzyme A; DG(i-21:0/20:0/0:0); Dihydroxyacetone phosphate; Eicosanoyl-CoA; Glycerol 3-phosphate; Hydrogen Ion; Isoheneicosanoyl-CoA; Lauroyl-CoA; LysoPA(i-21:0/0:0); NAD; NADH; PA(i-21:0/20:0); Phosphate; TG(i-21:0/20:0/12:0); Water

## Description
A triglyceride (TG, triacylglycerol, TAG, or triacylglyceride) is an ester derived from glycerol and three fatty acids. Triglycerides are the main constituents of body fat in humans and other animals, as well as vegetable fat. They are also present in the blood to enable the bidirectional transference of adipose fat and blood glucose from the liver, and are a major component of human skin oils. (Wikipedia) De novo biosynthesis of triglycerides is also known as the phosphatidic acid pathway, and it is mainly associated with the liver and adipose tissue. All membrane-localized enzymes are coloured dark green in the image. First, dihydroxyacetone phosphate (or glycerone phosphate) from glycolysis is used by the cytosolic enzyme glycerol-3-phosphate dehydrogenase [NAD(+)] to synthesize sn-glycerol 3-phosphate. Second, the mitochondrial outer membrane enzyme glycerol-3-phosphate acyltransferase esterifies an acyl-group to the sn-1 position of sn-glycerol 3-phosphate to form 1-acyl-sn-glycerol 3-phosphate (lysophosphatidic acid or LPA). The next three steps are localized to the endoplasmic reticulum membrane. The enzyme 1-acyl-sn-glycerol-3-phosphate acyltransferase converts LPA into phosphatidic acid (1,2-diacyl-sn-glycerol 3-phosphate) by esterifying an acyl-group to the sn-2 position of the glycerol backbone. Next, magnesium-dependent phosphatidate phosphatase catalyzes the conversion of phosphatidic acid into diacylglycerol. Last, the enzyme diacylglycerol O-acyltransferase synthesizes triacylglycerol from diacylglycerol and a fatty acyl-CoA.

## References
PMID 3027100, PMID 3755721, PMID 3015943, PMID 1721057, PMID 16682971, PMID 16141072, PMID 9299423, PMID 14656967, PMID 15367102, PMID 11792863, PMID 11138012, PMID 9789033